# Cardiolipin Biosynthesis CL(12:0/a-17:0/19:0/a-21:0) (SMP0266816)

Organism: Mus musculus
Category: Metabolite Pathway / Metabolic

## Summary
Cardiolipin (CL) is an important component of the inner mitochondrial membrane where it constitutes about 20% of the total lipid composition. It is essential for the optimal function of numerous enzymes that are involved in mitochondrial energy metabolism (Wikipedia). Cardiolipin biosynthesis occurs mainly in the mitochondria, but there also exists an alternative synthesis route for CDP-diacylglycerol that takes place in the endoplasmic reticulum. This second route may supplement this pathway. All membrane-localized enzymes are coloured dark green in the image. First, dihydroxyacetone phosphate (or glycerone phosphate) from glycolysis is used by the cytosolic enzyme glycerol-3-phosphate dehydrogenase [NAD(+)] to synthesize sn-glycerol 3-phosphate. Second, the mitochondrial outer membrane enzyme glycerol-3-phosphate acyltransferase esterifies an acyl-group to the sn-1 position of sn-glycerol 3-phosphate to form 1-acyl-sn-glycerol 3-phosphate (lysophosphatidic acid or LPA). Third, the enzyme 1-acyl-sn-glycerol-3-phosphate acyltransferase converts LPA into phosphatidic acid (PA or 1,2-diacyl-sn-glycerol 3-phosphate) by esterifying an acyl-group to the sn-2 position of the glycerol backbone. PA is then transferred to the inner mitochondrial membrane to continue cardiolipin synthesis. Fourth, magnesium-dependent phosphatidate cytidylyltransferase catalyzes the conversion of PA into CDP-diacylglycerol. Fifth, CDP-diacylglycerol--glycerol-3-phosphate 3-phosphatidyltransferase synthesizes phosphatidylglycerophosphate (PGP). Sixth, phosphatidylglycerophosphatase and protein-tyrosine phosphatase dephosphorylates PGP to form phosphatidylglycerol (PG). Last, cardiolipin synthase catalyzes the synthesis of cardiolipin by transferring a phosphatidyl group from a second CDP-diacylglycerol to PG. It requires a divalent metal cation cofactor.

## References
PMID 3027100, PMID 3755721, PMID 3015943, PMID 1721057, PMID 16682971, PMID 16141072